Reactions with no subsystem in Faecalibacterium prausnitzii 4 (metagenomic species pangenome msp_0389) (part 3 of 3)
Subsystem of Gut microbiome atlas model msp_0389, a genome-scale metabolic model of Faecalibacterium prausnitzii 4 (metagenomic species pangenome msp_0389). It holds 454 reactions.

reaction | equation | compartment | EC | gene rule | PMID
rxn05990: triacylglycerol acylhydrolase | H2O + Triglyceride => Carboxylic acid + H+ + 1,2-Diacyl-sn-glycerol | cytosol | 3.1.1.3, 3.1.1.34, 3.1.1.79 | - | -
rxn06218: 1,2-Diacyl-sn-glycerol acylhydrolase | H2O + 1,2-Diacyl-sn-glycerol => Carboxylic acid + H+ + 2-Glyceride | cytosol | 3.1.1.3 | - | -
rxn05994: acyl-[acyl-carrier-protein]:NAD+ oxidoreductase | NADH + H+ + trans-2,3-Dehydroacyl-[acyl-carrier protein] => NAD + Acyl-[acyl-carrier protein] | cytosol | 1.3.1.9 | - | -
rxn06108: NADH:ubiquinone oxidoreductase | NADH + H+ + Q => NAD + QH2 | cytosol | 1.6.5.3 | - | -
rxn06243: UDP-N-acetyl-D-glucosamine:beta-D-galactosyl-1,4-N-acetyl-D- | UDP-N-acetylglucosamine + beta-D-Galactosyl-1,4-N-acetyl-D-glucosaminyl-R <=> UDP + N-Acetyl-beta-D-glucosaminyl-1,6-beta-D-galactosyl-1,4-N-acetyl-D- glucosaminyl-R | cytosol | 2.4.1.150 | - | -
rxn06285 | S-Adenosyl-L-methionine + DNA adenine => S-Adenosyl-homocysteine + H+ + DNA 6-methylaminopurine | cytosol | 2.1.1.72 | - | -
rxn06298: tRNA-uridine uracilmutase | tRNA uridine => tRNA pseudouridine | cytosol | 5.4.99.12 | - | -
rxn06328: alpha-L-fucoside fucohydrolase | H2O + alpha-L-Fucoside => Alcohol + L-Fucose | cytosol | 3.2.1.51 | - | -
rxn06347: (3R)-3-Hydroxyacyl-CoA hydro-lyase | (R)-3-Hydroxyacyl-CoA <=> H2O + cis-2,3-Dehydroacyl-CoA | cytosol | 4.2.1.17 | - | -
rxn06412: R-CHOH-R':NADP+ oxidoreductase | NADPH + H+ + R-CO-R' => NADP + R-CHOH-R' | cytosol | 1.1.1.184 | - | -
rxn06459: 5,10-Methylenetetrahydrofolate:tRNA-UpsiC | 5-10-Methylenetetrahydrofolate + FADH2 + tRNA UpsiC => FAD + Tetrahydrofolate + tRNA TpsiC | cytosol | 2.1.1.74 | - | -
rxn06485: tRNA-guanine:queuine tRNA-ribosyltransferase | Base Q + tRNA guanine => H+ + Guanine + tRNA queuine | cytosol | 2.4.2.29 | - | -
rxn06489: Monoamide of a dicarboxylic acid amidohydrolase | H2O + Monoamide of a dicarboxylic acid => NH3 + Dicarboxylate | cytosol | 3.5.1.3 | - | -
rxn06500: (S)-2-haloacid halidohydrolase | H2O + (S)-2-Haloacid <=> 2 H+ + Halide + (R)-2-Hydroxyacid | cytosol | 3.8.1.2, 3.8.1.10 | - | -
rxn06584: S-(2-Hydroxyacyl)glutathione hydrolase | H2O + S-(2-Hydroxyacyl)glutathione => GSH + 2-Hydroxy carboxylate | cytosol | 3.1.2.6 | - | -
rxn08171: arsenate reductase | 2 GSH + 2 H+ + Arsenate <=> H2O + Oxidized glutathione + Arsenite | cytosol | 1.20.4.1 | - | -
rxn06624: Aminoacyl-tRNA aminoacylhydrolase | H2O + N-Substituted aminoacyl-tRNA => H+ + tRNA + N-Substituted amino acid | cytosol | 3.1.1.29 | - | -
rxn06751: D-Galactosyl-N-acetyl-D-galactosaminyl-(N-acetylneuraminyl)-D- | H2O + GM1 => Galactose + GM2 | cytosol | 3.2.1.23 | - | -
rxn06823: Cyanoglycoside glucohydrolase | H2O + Cyanoglycoside => D-Glucose + Cyanohydrin | cytosol | 3.2.1.21 | - | -
rxn06889 | cis-3-Chloro-2-propene-1-ol => 2 H+ + cis-3-Chloroallyl aldehyde | cytosol | 1.1.1.1 | - | -
rxn06947: Formyl-L-methionyl peptide amidohydrolase | H2O + Formyl-L-methionyl peptide <=> Formate + H+ + Methionyl peptide | cytosol | 3.5.1.88 | - | -
rxn07056 | H2O + Amide => NH3 + Carboxylic acid | cytosol | 3.5.1.1, 3.5.1.2, 3.5.1.3, 3.5.1.4, 3.5.1.5, 3.5.1.6, 3.5.1.12, 3.5.1.19, 3.5.1.20, 3.5.1.29, 3.5.1.30, 3.5.1.35, 3.5.1.38, 3.5.1.42, 3.5.1.43, 3.5.1.44 | - | -
rxn07241: alpha-D-glucuronate:N-acetyl-beta-D-galactosaminyl-(1->4)-beta-D- | UDPglucuronate + N-Acetyl-beta-D-galactosaminyl-(1->4)-beta-D- glucuronosylproteoglycan <=> UDP + beta-D-Glucuronosyl-(1->3)-N-acetyl-beta-D-galactosaminyl-(1->4)- beta-D-glucuronosylproteoglycan | cytosol | 2.4.1.226 | - | -
rxn07846 | 2 GTP <=> 2 PPi + cdiGMP | cytosol | 4.6.1.- | - | -
rxn07987: 3-oxoacyl-[acyl-carrier-protein] reductase (n-C12:1) | NADPH + H+ + 3-oxo-cis-dodec-5-enoyl-[acyl-carrier protein] => NADP + (R)-3-hydroxy-cis-dodec-5-enoyl-[acyl-carrier protein] | cytosol | 1.1.1.100 | - | -
rxn07989: 3-oxoacyl-[acyl-carrier-protein] reductase (n-C14:1) | NADPH + H+ + 3-oxo-cis-myristol-7-eoyl-[acyl-carrier protein] => NADP + (R)-3-hydroxy-cis-myristol-7-eoyl-[acyl-carrier protein] | cytosol | 1.1.1.100 | - | -
rxn07991: 3-oxoacyl-[acyl-carrier-protein] reductase (n-C16:1) | NADPH + H+ + 3-oxo-cis-palm-9-eoyl-[acyl-carrier protein] => NADP + (R)-3-hydroxy-cis-palm-9-eoyl-[acyl-carrier protein] | cytosol | 1.1.1.100 | - | -
rxn07992: 3-oxoacyl-[acyl-carrier-protein] reductase (n-C18:0) | NADPH + H+ + 3-Oxooctadecanoyl-[acyl-carrier protein] => NADP + R-3-Hydroxyoctadecanoyl-acyl-carrierprotein- | cytosol | 1.1.1.100 | - | -
rxn07993: 3-oxoacyl-[acyl-carrier-protein] reductase (n-C18:1) | NADPH + H+ + 3-oxo-cis-vacc-11-enoyl-[acyl-carrier protein] => NADP + (R)-3-hydroxy-cis-vacc-11-enoyl-[acyl-carrier protein] | cytosol | 1.1.1.100 | - | -
rxn07994: 3-oxoacyl-[acyl-carrier-protein] reductase (n-C4:0) | NADPH + H+ + Acetoacetyl-ACP => NADP + (R)-3-Hydroxyacyl-[acyl-carrier protein] | cytosol | 1.1.1.100 | - | -
rxn08025: Arbutin 6-phosphate glucohydrolase | H2O + Arbutin-6P => D-glucose-6-phosphate + Quinol | cytosol | 3.2.1.86 | - | -
rxn08131: 4-amino-2-methyl-5-phosphomethylpyrimidine synthetase | H2O + NAD + AIR => NADH + 2 Formate + 4 H+ + 4-Amino-5-phosphomethyl-2-methylpyrimidine | cytosol | - | - | -
rxn08180: Biotin synthase | S-Adenosyl-L-methionine + S + Dethiobiotin => L-Methionine + H+ + BIOT + 5'-Deoxyadenosine | cytosol | 2.8.1.6 | - | -
rxn08386: enoyl-[acyl-carrier-protein] reductase (NADH) (n-C12:1) | NADH + H+ + trans-3-cis-5-dodecenoyl-[acyl-carrier protein] => NAD + cis-dodec-5-enoyl-[acyl-carrier protein] | cytosol | 1.3.1.9 | - | -
rxn08390: enoyl-[acyl-carrier-protein] reductase (NADH) (n-C14:1) | NADH + H+ + trans-3-cis-7-myristoleoyl-[acyl-carrier protein] => NAD + Tetradecenoyl-ACP | cytosol | 1.3.1.9 | - | -
rxn08394: enoyl-[acyl-carrier-protein] reductase (NADH) (n-C16:1) | NADH + H+ + trans-3-cis-9-palmitoleoyl-[acyl-carrier protein] => NAD + Hexadecenoyl-ACP | cytosol | 1.3.1.9 | - | -
rxn08396: enoyl-[acyl-carrier-protein] reductase (NADH) (n-C18:0) | NADH + H+ + trans-octadec-2-enoyl-[acyl-carrier protein] => NAD + Octadecanoyl-ACP | cytosol | 1.3.1.9 | - | -
rxn08398: enoyl-[acyl-carrier-protein] reductase (NADH) (n-C18:1) | NADH + H+ + trans-3-cis-11-vacceoyl-[acyl-carrier protein] => NAD + Octadecenoyl-ACP | cytosol | 1.3.1.9 | - | -
rxn08413: 3-hydroxyacyl-CoA dehydratase (3-hydroxyoctadecanoyl-CoA) | H2O + (2E)-Octadecenoyl-CoA => (S)-3-Hydroxyoctadecanoyl-CoA | cytosol | 4.2.1.17 | - | -
rxn08448: fatty-acid-CoA ligase (decanoate transport via vectoral Co-A coupling) | ATP + CoA + H+ + Decanoate => PPi + AMP + Decanoyl-CoA | cytosol | 6.2.1.3 | - | -
rxn08456: fatty-acid-CoA ligase (hexanoate transport via vectoral Co-A coupling) | ATP + CoA + H+ + Hexanoate => PPi + AMP + Hexanoyl-CoA | cytosol | 6.2.1.3 | - | -
rxn08457: fatty-acid-CoA ligase (octanoate transport via vectoral Co-A coupling) | ATP + CoA + H+ + octanoate => PPi + AMP + Octanoyl-CoA | cytosol | 6.2.1.3 | - | -
rxn08668: Glycerophosphodiester phosphodiesterase (Glycerophosphoserine) | H2O + Glycerophosphoserine => L-Serine + Glycerol-3-phosphate | cytosol | 3.1.4.46 | - | -
rxn10111: Phosphatidylserine syntase (Ecoli) | L-Serine + CDP-diacylglycerol => CMP + phosphatidylserine (Ecoli) | cytosol | 2.7.8.8 | - | -
rxn10110: Phosphatidylserine decarboxylase (Ecoli) | H+ + phosphatidylserine (Ecoli) => CO2 + Phosphatidylethanolamine (Ecoli) | cytosol | 4.1.1.65 | - | -
rxn08803: Lysophospholipase L1 (2-acylglycerophosphoethanolamine, n-C12:0) (periplasm) | H2O + 1-Acyl-sn-glycero-3-phosphoethanolamine dodecanoyl => H+ + Glycerophosphoethanolamine + ddca | cytosol | 3.1.1.5 | - | -
rxn08804: Lysophospholipase L1 (2-acylglycerophosphoethanolamine, n-C14:0) (periplasm) | H2O + 1-Acyl-sn-glycero-3-phosphoethanolamine tetradecanoyl => H+ + Glycerophosphoethanolamine + Myristic acid | cytosol | 3.1.1.5 | - | -
rxn08805: Lysophospholipase L1 (2-acylglycerophosphoethanolamine, n-C14:1) (periplasm) | H2O + 1-Acyl-sn-glycero-3-phosphoethanolamine tetradec-7-enoyl => H+ + Glycerophosphoethanolamine + tetradecenoate | cytosol | 3.1.1.5 | - | -
rxn08806: Lysophospholipase L1 (2-acylglycerophosphoethanolamine, n-C16:0) (periplasm) | H2O + 1-Acyl-sn-glycero-3-phosphoethanolamine hexadecanoyl => H+ + Palmitate + Glycerophosphoethanolamine | cytosol | 3.1.1.5 | - | -
rxn08807: Lysophospholipase L1 (2-acylglycerophosphoethanolamine, n-C16:1) (periplasm) | H2O + 1-Acyl-sn-glycero-3-phosphoethanolamine hexadec-9-enoyl => H+ + Glycerophosphoethanolamine + hexadecenoate | cytosol | 3.1.1.5 | - | -
rxn08808: Lysophospholipase L1 (2-acylglycerophosphoethanolamine, n-C18:0) (periplasm) | H2O + H+ + L-2-Lysophosphatidylethanolamine => Glycerophosphoethanolamine + ocdca | cytosol | 3.1.1.5 | - | -
rxn08809: Lysophospholipase L1 (2-acylglycerophosphoethanolamine, n-C18:1) (periplasm) | H2O + L-2-Lysophosphatidylethanolamine => H+ + Glycerophosphoethanolamine + octadecenoate | cytosol | 3.1.1.5 | - | -
rxn08810: Lysophospholipase L1 (2-acylglycerophosphoglycerol, n-C12:0) (periplasm) | H2O + 1-Acyl-sn-glycero-3-phosphoglycerol dodecanoyl => H+ + ddca + Glycerophosphoglycerol | cytosol | 3.1.1.5 | - | -
rxn08669: Glycerophosphodiester phosphodiesterase (Glycerophosphoglycerol) | H2O + Glycerophosphoglycerol => Glycerol-3-phosphate + Glycerol | cytosol | 3.1.4.46 | - | -
rxn08811: Lysophospholipase L1 (2-acylglycerophosphoglycerol, n-C14:0) (periplasm) | H2O + 1-Acyl-sn-glycero-3-phosphoglycerol tetradecanoyl => H+ + Glycerophosphoglycerol + Myristic acid | cytosol | 3.1.1.5 | - | -
rxn08812: Lysophospholipase L1 (2-acylglycerophosphoglycerol, n-C14:1) (periplasm) | H2O + 1-Acyl-sn-glycero-3-phosphoglycerol tetradec-7-enoyl => H+ + Glycerophosphoglycerol + tetradecenoate | cytosol | 3.1.1.5 | - | -
rxn08813: Lysophospholipase L1 (2-acylglycerophosphoglycerol, n-C16:0) (periplasm) | H2O + 1-Acyl-sn-glycero-3-phosphoglycerol hexadecanoyl => H+ + Palmitate + Glycerophosphoglycerol | cytosol | 3.1.1.5 | - | -
rxn08814: Lysophospholipase L1 (2-acylglycerophosphoglycerol, n-C16:1) (periplasm) | H2O + 1-Acyl-sn-glycero-3-phosphoglycerol hexadec-9-enoyl => H+ + Glycerophosphoglycerol + hexadecenoate | cytosol | 3.1.1.5 | - | -
rxn08815: Lysophospholipase L1 (2-acylglycerophosphoglycerol, n-C18:0) (periplasm) | H2O + 1-Acyl-sn-glycero-3-phosphoglycerol octadecanoyl => H+ + ocdca + Glycerophosphoglycerol | cytosol | 3.1.1.5 | - | -
rxn08816: Lysophospholipase L1 (2-acylglycerophosphoglycerol, n-C18:1) (periplasm) | H2O + 1-Acyl-sn-glycero-3-phosphoglycerol octadec-11-enoyl => H+ + Glycerophosphoglycerol + octadecenoate | cytosol | 3.1.1.5 | - | -
rxn08817: Lysophospholipase L2 (2-acylglycerophosphotidate, n-C12:0) | H2O + 2-dodecanoyl-sn-glycerol 3-phosphate => H+ + Glycerol-3-phosphate + ddca | cytosol | 3.1.1.5 | - | -
rxn08818: Lysophospholipase L2 (2-acylglycerophosphotidate, n-C14:0) | H2O + 2-tetradecanoyl-sn-glycerol 3-phosphate => H+ + Glycerol-3-phosphate + Myristic acid | cytosol | 3.1.1.5 | - | -
rxn08819: Lysophospholipase L2 (2-acylglycerophosphotidate, n-C14:1) | H2O + 2-tetradec-7-enoyl-sn-glycerol 3-phosphate => H+ + Glycerol-3-phosphate + tetradecenoate | cytosol | 3.1.1.5 | - | -
rxn08820: Lysophospholipase L2 (2-acylglycerophosphotidate, n-C16:0) | H2O + 2-hexadecanoyl-sn-glycerol 3-phosphate => H+ + Glycerol-3-phosphate + Palmitate | cytosol | 3.1.1.5 | - | -
rxn08821: Lysophospholipase L2 (2-acylglycerophosphotidate, n-C16:1) | H2O + 2-hexadec-9-enoyl-sn-glycerol 3-phosphate => H+ + Glycerol-3-phosphate + hexadecenoate | cytosol | 3.1.1.5 | - | -
rxn08822: Lysophospholipase L2 (2-acylglycerophosphotidate, n-C18:0) | H2O + 2-octadecanoyl-sn-glycerol 3-phosphate => H+ + Glycerol-3-phosphate + ocdca | cytosol | 3.1.1.5 | - | -
rxn08823: Lysophospholipase L2 (2-acylglycerophosphotidate, n-C18:1) | H2O + 2-octadec-11-enoyl-sn-glycerol 3-phosphate => H+ + Glycerol-3-phosphate + octadecenoate | cytosol | 3.1.1.5 | - | -
rxn08838: Lysophospholipase L2 (2-acylglycerophosphoethanolamine, n-C12:0) | H2O + 2-Acyl-sn-glycero-3-phosphoethanolamine dodecanoyl => H+ + Glycerophosphoethanolamine + ddca | cytosol | 3.1.1.5 | - | -
rxn08839: Lysophospholipase L2 (2-acylglycerophosphoethanolamine, n-C14:0) | H2O + 2-Acyl-sn-glycero-3-phosphoethanolamine tetradecanoyl => H+ + Glycerophosphoethanolamine + Myristic acid | cytosol | 3.1.1.5 | - | -
rxn08840: Lysophospholipase L2 (2-acylglycerophosphoethanolamine, n-C14:1) | H2O + 2-Acyl-sn-glycero-3-phosphoethanolamine tetradec-7-enoyl => H+ + Glycerophosphoethanolamine + tetradecenoate | cytosol | 3.1.1.5 | - | -
rxn08841: Lysophospholipase L2 (2-acylglycerophosphoethanolamine, n-C16:0) | H2O + 2-Acyl-sn-glycero-3-phosphoethanolamine (n-C16:0) => H+ + Palmitate + Glycerophosphoethanolamine | cytosol | 3.1.1.5 | - | -
rxn08842: Lysophospholipase L2 (2-acylglycerophosphoethanolamine, n-C16:1) | H2O + 2-Acyl-sn-glycero-3-phosphoethanolamine hexadec-9-enoyl => H+ + Glycerophosphoethanolamine + hexadecenoate | cytosol | 3.1.1.5 | - | -
rxn08843: Lysophospholipase L2 (2-acylglycerophosphoethanolamine, n-C18:0) | H2O + 2-Acyl-sn-glycero-3-phosphoethanolamine (n-C18:0) => H+ + Glycerophosphoethanolamine + ocdca | cytosol | 3.1.1.5 | - | -
rxn08844: Lysophospholipase L2 (2-acylglycerophosphoethanolamine, n-C18:1) | H2O + 2-Acyl-sn-glycero-3-phosphoethanolamine octadec-11-enoyl => H+ + Glycerophosphoethanolamine + octadecenoate | cytosol | 3.1.1.5 | - | -
rxn08845: Lysophospholipase L2 (2-acylglycerophosphoglycerol, n-C12:0) | H2O + 2-Acyl-sn-glycero-3-phosphoglycerol dodecanoyl => H+ + ddca + Glycerophosphoglycerol | cytosol | 3.1.1.5 | - | -
rxn08846: Lysophospholipase L2 (2-acylglycerophosphoglycerol, n-C14:0) | H2O + 2-Acyl-sn-glycero-3-phosphoglycerol tetradecanoyl => H+ + Glycerophosphoglycerol + Myristic acid | cytosol | 3.1.1.5 | - | -
rxn08847: Lysophospholipase L2 (2-acylglycerophosphoglycerol, n-C14:1) | H2O + 2-Acyl-sn-glycero-3-phosphoglycerol tetradec-7-enoyl => H+ + Glycerophosphoglycerol + tetradecenoate | cytosol | 3.1.1.5 | - | -
rxn08848: Lysophospholipase L2 (2-acylglycerophosphoglycerol, n-C16:0) | H2O + 2-Acyl-sn-glycero-3-phosphoglycerol hexadecanoyl => H+ + Palmitate + Glycerophosphoglycerol | cytosol | 3.1.1.5 | - | -
rxn08849: Lysophospholipase L2 (2-acylglycerophosphoglycerol, n-C16:1) | H2O + 2-Acyl-sn-glycero-3-phosphoglycerol hexadec-9-enoyl => H+ + Glycerophosphoglycerol + hexadecenoate | cytosol | 3.1.1.5 | - | -
rxn08850: Lysophospholipase L2 (2-acylglycerophosphoglycerol, n-C18:0) | H2O + 2-Acyl-sn-glycero-3-phosphoglycerol octadecanoyl => H+ + ocdca + Glycerophosphoglycerol | cytosol | 3.1.1.5 | - | -
rxn08851: Lysophospholipase L2 (2-acylglycerophosphoglycerol, n-C18:1) | H2O + 2-Acyl-sn-glycero-3-phosphoglycerol octadec-11-enoyl => H+ + Glycerophosphoglycerol + octadecenoate | cytosol | 3.1.1.5 | - | -
rxn08857: Lysyl-tRNA synthetase | ATP + L-Lysine + H+ + tRNA(Lys) => PPi + AMP + L-Lysine-tRNA (Lys) | cytosol | 6.1.1.6 | - | -
rxn08926: murein L,D-carboxypeptidase (murein5px4p) (periplasm) | H2O + two disacharide linked murein units, pentapeptide crosslinked tetrapeptide (A2pm->D-ala) (middle of chain) <=> Ala-Ala + two disacharide linked murein units, tripeptide crosslinked tetrapeptide (A2pm->D-ala) (middle of chain) | cytosol | 3.4.17.13 | - | -
rxn08928: murein L,D-carboxypeptidase (murein5p5p) (periplasm) | H2O + two linked disacharide pentapeptide murein units (uncrosslinked, middle of chain) <=> Ala-Ala + two linked disacharide pentapeptide and tripeptide murein units (uncrosslinked, middle of chain) | cytosol | 3.4.17.13 | - | -
rxn08930: murein L,D-carboxypeptidase (murein5px3p) (periplasm) | H2O + two disacharide linked murein units, pentapeptide corsslinked tripeptide (A2pm->A2pm) (middle of chain) <=> Ala-Ala + two disacharide linked murein units, tripeptide crosslinked tripeptide (A2pm->A2pm) (middle of chain) | cytosol | 3.4.17.13 | - | -
rxn09010: 5'-nucleotidase (dIMP) | H2O + dIMP => Phosphate + H+ + Deoxyinosine | cytosol | 3.1.3.5 | - | -
rxn09016: Nucleoside triphosphate tripolyhydrolase | H2O + GTP => H+ + Guanosine + Triphosphate | cytosol | 3.1.5.1 | - | -
rxn09176: polyphosphate kinase | ATP + Phosphate + H+ <=> ADP + PPi | cytosol | 2.7.4.1 | - | -
rxn09341: UDP-N-acetyl-D-glucosamine pyrophosphohydrolase (periplasm) | H2O + UDP-N-acetylglucosamine => UMP + N-Acetyl-D-glucosamine1-phosphate | cytosol | 3.6.1.45 | - | -
rxn08038: N-acetyl-D-glucosamine 1-phosphatase (periplasm) | H2O + N-Acetyl-D-glucosamine1-phosphate => Phosphate + H+ + N-Acetyl-D-glucosamine | cytosol | 3.1.3.10 | - | -
rxn09348: UDPgalactose pyrophosphohydrolase | H2O + UDP-galactose => UMP + D-Galactose 1-phosphate | cytosol | 3.6.1.45 | - | -
rxn09355: UDP-D-glucuronate pyrophosphohydrolase (periplasm) | H2O + UDPglucuronate => UMP + D-Glucuronate 1-phosphate | cytosol | 3.6.1.45 | - | -
rxn09395: L-sorbitol dehydrogenase (L-sorbose-producing) | NADH + H+ + L-Sorbose => NAD + D-Gulitol | cytosol | 1.1.1.14 | - | -
rxn09399: 1,4-alpha-glucan branching enzyme | Amylose <=> Glycogen | cytosol | 2.4.1.18 | - | -
rxn05740: cpd00155 phosphorylase | Phosphate + H+ + Glycogen <=> Glucose-1-phosphate + glycogen(n-1) | cytosol | 2.4.1.1 | - | -
rxn10363: glycogen phosphorylase | Phosphate + H+ + branching glycogen <=> Glucose-1-phosphate + glycogen(n-1)branch | cytosol | 2.4.1.1 | - | -
rxn08615: glycogen synthase (ADPGlc) | ADPglucose + glycogen(n-1) <=> ADP + Glycogen | cytosol | 2.4.1.21 | - | -
rxn08605: 1,4-alpha-glucan branching enzyme (glycogen -> bglycogen) | Glycogen <=> branching glycogen | cytosol | 2.4.1.18 | - | -
rxn09412: glutamate-5-semialdehyde dehydrogenase | NADH + L-Glutamyl 5-phosphate <=> NAD + Phosphate + L-Glutamate5-semialdehyde | cytosol | 1.2.1.41 | - | -
rxn09445: fatty-acid--CoA ligase (n-C26:0), peroxisomal | ATP + CoA + H+ + hexacosanoate => PPi + AMP + Hexacosanoyl-CoA | cytosol | 6.2.1.3 | - | -
rxn09446: fatty-acid--CoA ligase (n-C24:0), peroxisomal | ATP + CoA + H+ + tetracosanoate => PPi + AMP + Lignoceroyl-CoA | cytosol | 6.2.1.3 | - | -
rxn09447: fatty-acid--CoA ligase (octadecynoate) | ATP + CoA + H+ + octadecynoate => PPi + AMP + Octadecynoyl-CoA | cytosol | 6.2.1.3 | - | -
rxn09473: 3-hydroxyacyl-CoA dehydratase (3-hydroxyhexacosyl-CoA), peroxisomal | H2O + trans-Hexacos-2-enoyl-CoA <=> (S)-3-Hydroxyhexacosyl-CoA | cytosol | 4.2.1.17 | - | -
rxn09531: biotin synthase | S + Dethiobiotin => 2 H+ + BIOT | cytosol | 2.8.1.6 | - | -
rxn09888: cytosine 5-methyltransferase | S-Adenosyl-L-methionine + Cytosine => S-Adenosyl-homocysteine + H+ + 5-Methylcytosine | cytosol | 2.1.1.37 | - | -
rxn09889: dihydroxy-acid dehydratase (2,3-dihydroxy-3-methylpentanoate) | 2,3-Dihydroxy-3-methylvalerate => H2O + (R)-2-Oxo-3-methylpentanoate | cytosol | 4.2.1.9 | - | -
rxn09952: alpha-amylase | Starch <=> Dextrin | cytosol | 3.2.1.1 | - | -
rxn09988: alpha-N-arabinofuranosidase | 2 H2O + Arabinan <=> 3 L-Arabinose | cytosol | 3.2.1.55 | - | -
rxn09992: Salicin 6-phosphate glucohydrolase | H2O + Salicin-6P => D-glucose-6-phosphate + Saligenin | cytosol | 3.2.1.86 | - | -
rxn09995: xylan 1,4-beta-xylosidase | H2O + 1,4-beta-D-Xylan <=> Xylose | cytosol | 3.2.1.37 | - | -
rxn10019: fatty-acid--CoA ligase (Iso-C16:1) | ATP + CoA + Fatty acid (Iso-C16:1) => PPi + AMP + Iso-C16:1 CoA | cytosol | 6.2.1.3 | - | -
rxn10020: fatty-acid--CoA ligase (anteiso-C17:1) | ATP + CoA + Fatty acid (Anteiso-C17:1) => PPi + AMP + Anteiso-C17:1 CoA | cytosol | 6.2.1.3 | - | -
rxn10021: fatty-acid--CoA ligase (Iso-C17:1) | ATP + CoA + Fatty acid (Iso-C17:1) => PPi + AMP + Iso-C17:1 CoA | cytosol | 6.2.1.3 | - | -
rxn10054: dCMP deaminase (CMP) | H2O + CMP + H+ => NH3 + UMP | cytosol | 3.5.4.12 | - | -
rxn10056: NAD kinase (GTP) | NAD + GTP => NADP + GDP | cytosol | 2.7.1.23 | - | -
rxn10058: NAD kinase (dGTP) | NAD + dGTP => NADP + dGDP | cytosol | 2.7.1.23 | - | -
rxn10060: NAD kinase (dTTP) | NAD + TTP => NADP + dTDP | cytosol | 2.7.1.23 | - | -
rxn10091: cob(I)alamin adenosyltransferase | H2O + ATP + Cbl <=> Phosphate + PPi + Calomide | cytosol | 2.5.1.17 | - | -
rxn10107: Phosphatidylglycerol phosphate phosphatase (Ecoli) | H2O + Phosphatidylglycerophosphate => Phosphate + H+ + Phospatidylglycerol (Ecoli) | cytosol | 3.1.3.27 | - | -
rxn10192: CDP-glycerol:poly(glycerophosphate) glycerophosphotransferase | 45 CDPglycerol + N-Acetyl-beta-D-mannosaminyl-1,4-N-acetyl-D- glucosaminyldiphosphoundecaprenol => 45 CMP + Prenol-45n teichoic acid | cytosol | 2.7.8.12 | - | -
rxn10232: isoheptadecanoyl-phosphatidylserine decarboxylase | CO2 + Diisoheptadecanoylphosphatidylethanolamine => 2 H+ + Diisoheptadecanoylphosphatidylserine | cytosol | 4.1.1.65 | - | -
rxn10233: anteisoheptadecanoyl-phosphatidylserine decarboxylase | CO2 + Dianteisoheptadecanoylphosphatidylethanolamine => 2 H+ + Dianteisoheptadecanoylphosphatidylserine | cytosol | 4.1.1.65 | - | -
rxn10234: isotetradecanoyl-phosphatidylserine decarboxylase | CO2 + Diisotetradecanoylphosphatidylethanolamine => 2 H+ + Diisotetradecanoylphosphatidylserine | cytosol | 4.1.1.65 | - | -
rxn10235: isopentadecanoyl-phosphatidylserine decarboxylase | CO2 + Diisopentadecanoylphosphatidylethanolamine => 2 H+ + Diisopentadecanoylphosphatidylserine | cytosol | 4.1.1.65 | - | -
rxn10236: anteisopentadecanoyl-phosphatidylserine decarboxylase | CO2 + Dianteisopentadecanoylphosphatidylethanolamine => 2 H+ + Dianteisopentadecanoylphosphatidylserine | cytosol | 4.1.1.65 | - | -
rxn10237: isohexadecanoyl-phosphatidylserine decarboxylase | CO2 + Diisohexadecanoylphosphatidylethanolamine => 2 H+ + Diisohexadecanoylphosphatidylserine | cytosol | 4.1.1.65 | - | -
rxn10289: palmitoyl-lipoteichoic acid synthesis (n=24), linked, unsubstituted | 24 CDPglycerol + Diglucosyl-1,2 dipalmitoylglycerol => 24 CMP + Palmitoyllipoteichoic acid (n=24), linked, unsubstituted | cytosol | 2.7.8.12 | - | -
rxn10290: myristoyl-lipoteichoic acid synthesis (n=24), linked, unsubstituted | 24 CDPglycerol + Diglucosyl-1,2 dimyristoylglycerol => 24 CMP + Myristoyllipoteichoic acid (n=24), linked, unsubstituted | cytosol | 2.7.8.12 | - | -
rxn10291: stearoyl-lipoteichoic acid synthesis (n=24), linked, unsubstituted | 24 CDPglycerol + Diglucosyl-1,2 distearoylglycerol => 24 CMP + Stearoyllipoteichoic acid (n=24), linked, unsubstituted | cytosol | 2.7.8.12 | - | -
rxn10292: isoheptadecanoyl-lipoteichoic acid synthesis (n=24), linked, unsubstituted | 24 CDPglycerol + Diglucosyl-1,2 diisoheptadecanoylglycerol => 24 CMP + Isoheptadecanoyllipoteichoic acid (n=24), linked, unsubstituted | cytosol | 2.7.8.12 | - | -
rxn10293: anteisoheptadecanoyl-lipoteichoic acid synthesis (n=24), linked, unsubstituted | 24 CDPglycerol + Diglucosyl-1,2 dianteisoheptadecanoylglycerol => 24 CMP + Anteisoheptadecanoyllipoteichoic acid (n=24), linked, unsubstituted | cytosol | 2.7.8.12 | - | -
rxn10294: isotetradecanoyl-lipoteichoic acid synthesis (n=24), linked, unsubstituted | 24 CDPglycerol + Diglucosyl-1,2 diisotetradecanoylglycerol => 24 CMP + Isotetradecanoyllipoteichoic acid (n=24), linked, unsubstituted | cytosol | 2.7.8.12 | - | -
rxn10295: isopentadecanoyl-lipoteichoic acid synthesis (n=24), linked, unsubstituted | 24 CDPglycerol + Diglucosyl-1,2 diisopentadecanoylglycerol => 24 CMP + Isopentadecanoyllipoteichoic acid (n=24), linked, unsubstituted | cytosol | 2.7.8.12 | - | -
rxn10296: anteisopentadecanoyl-lipoteichoic acid synthesis (n=24), linked, unsubstituted | 24 CDPglycerol + Diglucosyl-1,2 dianteisopentadecanoylglycerol => 24 CMP + Anteisopentadecanoyllipoteichoic acid (n=24), linked, unsubstituted | cytosol | 2.7.8.12 | - | -
rxn10297: isohexadecanoyl-lipoteichoic acid synthesis (n=24), linked, unsubstituted | 24 CDPglycerol + Diglucosyl-1,2 diisohexadecanoylglycerol => 24 CMP + Isohexadecanoyllipoteichoic acid (n=24), linked, unsubstituted | cytosol | 2.7.8.12 | - | -
rxn10404: fatty-acid--CoA ligase (Iso-C14:0) | ATP + CoA + H+ + fa1 => PPi + AMP + Iso-C14:0 CoA | cytosol | 6.2.1.3 | - | -
rxn10405: fatty-acid--CoA ligase (anteiso-C15:0) | ATP + CoA + H+ + fa4 => PPi + AMP + Anteiso-C15:0 CoA | cytosol | 6.2.1.3 | - | -
rxn10406: fatty-acid--CoA ligase (Iso-C15:0) | ATP + CoA + H+ + fa3 => PPi + AMP + Iso-C15:0 CoA | cytosol | 6.2.1.3 | - | -
rxn10407: fatty-acid--CoA ligase (Iso-C16:0) | ATP + CoA + H+ + fa6 => PPi + AMP + Iso-C16:0 CoA | cytosol | 6.2.1.3 | - | -
rxn10408: fatty-acid--CoA ligase (anteiso-C17:0) | ATP + CoA + H+ + fa12 => PPi + AMP + Anteiso-C17:0 CoA | cytosol | 6.2.1.3 | - | -
rxn10409: fatty-acid--CoA ligase (Iso-C17:0) | ATP + CoA + H+ + fa11 => PPi + AMP + Iso-C17:0 CoA | cytosol | 6.2.1.3 | - | -
rxn10790: Ferrochelatase | Protoporphyrin + Iron(II) mycobactin T <=> Heme + 2 H+ + mycobactin T | cytosol | - | - | -
rxn12218: ferrochelatase | Fe2+ + Protoporphyrin <=> Heme + 2 H+ | cytosol | - | - | -
rxn10798: Mycobactin Fe transfer | Iron(II) mycobactin T <=> Fe2+ + mycobactin T | cytosol | - | - | -
rxn11548: S-Adenosyl-L-methionine:tRNA (guanine-N1-)-methyltransferase | S-Adenosyl-L-methionine + tRNA guanine => S-Adenosyl-homocysteine + H+ + tRNA containing N1-methylguanine | cytosol | 2.1.1.31 | - | -
rxn11550: S-Adenosyl-L-methionine:tRNA (guanine-N7-)-methyltransferase | S-Adenosyl-L-methionine + tRNA guanine => S-Adenosyl-homocysteine + tRNA containing N7-methylguanine | cytosol | 2.1.1.33 | - | -
rxn11599 | H2O + Penicillin G => H+ + Benzylpenicilloic acid | cytosol | 3.5.2.6 | - | -
rxn12778: adenine phosphoribosyltransferase | PPi + AICAR <=> PRPP + C04051 | cytosol | 2.4.2.7 | - | -
rxn13420: 3-Hydroxybutyryl-CoA-hydratase | H2O + Crotonyl-CoA <=> 3-Hydroxybutyryl-CoA | cytosol | - | - | -
rxn13421: 3-Hydroxybutyryl-CoA-reductase | NAD + 3-Hydroxybutyryl-CoA <=> NADH + H+ + Acetoacetyl-CoA | cytosol | - | - | -
rxn13705: ferredoxin-NADP reductase | NADP + H+ + ferrodoxin (reduced form 4:2) <=> NADPH + ferrodoxin (oxidized form 4:2) | cytosol | 1.18.1.2 | - | -
rxn13741: proline oxidase | L-Proline + Ubiquinone-8 => H+ + 1-Pyrroline-5-carboxylate + Ubiquinol-8 | cytosol | 1.5.1.2 | - | -
rxn13906: Spermidine dehydrogenase | 4-Aminobutanal + 1,3-Propanediamine + FADH2 => H2O + FAD + Spermidine | cytosol | - | - | -
rxn13936: Peptidoglycan subunit synthesis | 2 Undecaprenyl-diphospho-N-acetylmuramoyl--N-acetylglucosamine-L-ala-D-glu-meso-2-6-diaminopimeloyl-D-ala-D-ala => 2 H+ + 2 Bactoprenyl diphosphate + two linked disacharide pentapeptide murein units (uncrosslinked, middle of chain) | cytosol | - | - | -
rxn14132: [enzyme]-S-sulfanylcysteine:tRNA-uridine sulfurtransferase(ATP-hydrolysing) | ATP + tRNA uridine + C15812 <=> PPi + AMP + C15811 + tRNA containing s2U | cytosol | 2.8.1.4 | - | -
rxn06181: ATP:[protein]-L-tyrosine O-phosphotransferase (receptor-type) | ATP + Protein tyrosine => ADP + Protein tyrosine phosphate | cytosol | 2.7.10.1, 2.7.10.2, 2.7.12.1, 2.7.12.2 | - | -
rxn06182: Protein-tyrosine-phosphate phosphohydrolase | H2O + Protein tyrosine phosphate => Phosphate + H+ + Protein tyrosine | cytosol | 3.1.3.48 | - | -